One subsystem of SRR9220613.asm1 (Gibbons-Lab/2021_microbiome_course_data), a genome-scale metabolic model of an organism or community that the file does not name: 7 reactions and 9 genes.
The model file names no subsystems; reactions are grouped by the subsystem or pathway that their identifiers have in BiGG, VMH, KEGG or MetaCyc, so a group may be only a fragment of its pathway.

1. Acyl-CoA dehydrogenase (butanoyl-CoA), EC 1.3.1.44, 1.3.1.9, 1.3.99.2
   Crotonoyl-CoA + H+ + NADH → Butanoyl-CoA + NAD+  (cytosol)
   Genes: k141_22_368

2. Acyl-CoA dehydrogenase (hexanoyl-CoA), EC 1.3.1.44
   H+ + Trans-Hex-2-enoyl-CoA + NADH ⇌ Hexanoyl-CoA (n-C6:0CoA) + NAD+  (cytosol)
   Genes: k141_12_14 or k141_22_368

3. Acyl-CoA dehydrogenase (octanoyl-CoA), EC 1.3.99.3
   NAD+ + Octanoyl-CoA (n-C8:0CoA) ⇌ H+ + NADH + Trans-Oct-2-enoyl-CoA  (cytosol)
   Genes: k141_12_14 or k141_22_368

4. Fatty acid  CoA ligase  tetradecanoate
   ATP + CoA + Tetradecanoate (n-C14:0) → AMP + Diphosphate + Tetradecanoyl-CoA (n-C14:0CoA)  (cytosol)
   Genes: k141_16_159 or k141_16_339 or k141_18_293 or k141_39_130

5. Acyl-CoA dehydrogenase (tetradecanoyl-CoA), EC 1.3.99.3
   NAD+ + Tetradecanoyl-CoA (n-C14:0CoA) ⇌ H+ + NADH + Trans-Tetradec-2-enoyl-CoA  (cytosol)
   Genes: k141_12_14 or k141_22_368

6. 3 hydroxyacyl CoA dehydratase  3 hydroxybutanoyl CoA
   (S)-3-Hydroxybutanoyl-CoA ⇌ (R)-3-Hydroxybutyryl-CoA  (cytosol)
   Genes: k141_21_222 or k141_27_79

7. R hydroxy acyl CoA thioesterase  C40
   (R)-3-Hydroxybutyryl-CoA + H2O → (R)-3-Hydroxybutanoate + CoA + H+  (cytosol)
   Genes: k141_16_214

Genes: k141_22_368, k141_12_14, k141_16_159, k141_16_339, k141_18_293, k141_39_130, k141_21_222, k141_27_79, k141_16_214

Subsystem: Fatty Acid Degradation